A KEGG organism pathway
Organism: Saccharolobus islandicus L.S.2.15 (Prokaryotes > Archaea > Thermoproteota > Saccharolobus)
Derived from the reference map by orthology, which does not show that the pathway is active here.

Reaction sequence 1 (genes listed for only part of it)
1. 3-Methyl-2-oxobutanoic acid => 2-Dehydropantoate. 5,10-Methylenetetrahydrofolate + 3-Methyl-2-oxobutanoic acid + H2O <=> Tetrahydrofolate + 2-Dehydropantoate (R01226, EC 2.1.2.11). Catalysed by 3-methyl-2-oxobutanoate hydroxymethyltransferase: LS215_0222.
2. 2-Dehydropantoate <=> (R)-Pantoate. Reaction R02472. No gene is listed for this step.
3. (R)-Pantoate => (R)-4-Phosphopantoate. ATP + (R)-Pantoate <=> ADP + (R)-4-Phosphopantoate (R09378, EC 2.7.1.169). Catalysed by pantoate kinase: LS215_0220.
4. (R)-4-Phosphopantoate => D-4'-Phosphopantothenate. ATP + (R)-4-Phosphopantoate + beta-Alanine <=> AMP + Diphosphate + D-4'-Phosphopantothenate (R09379, EC 6.3.2.36). Catalysed by 4-phosphopantoate---beta-alanine ligase: LS215_0221.
5. D-4'-Phosphopantothenate => (R)-4'-Phosphopantothenoyl-L-cysteine. CTP + D-4'-Phosphopantothenate + L-Cysteine <=> CMP + Diphosphate + (R)-4'-Phosphopantothenoyl-L-cysteine (R04231, EC 6.3.2.5). Catalysed by phosphopantothenoylcysteine decarboxylase / phosphopantothenate---cysteine ligase: LS215_2035.
6. (R)-4'-Phosphopantothenoyl-L-cysteine => Pantetheine 4'-phosphate. (R)-4'-Phosphopantothenoyl-L-cysteine <=> Pantetheine 4'-phosphate + CO2 (R03269, EC 4.1.1.36). Catalysed by phosphopantothenoylcysteine decarboxylase / phosphopantothenate---cysteine ligase: LS215_2035.
7. Pantetheine 4'-phosphate <=> Dephospho-CoA. Reaction R03035. No gene is listed for this step.
8. Dephospho-CoA => CoA. GTP + Dephospho-CoA <=> GDP + CoA (R12608, EC 2.7.1.237). Catalysed by GTP-dependent dephospho-CoA kinase: LS215_1816.

Further reactions
- Pyruvate => (S)-2-Acetolactate. (S)-2-Acetolactate + CO2 <=> 2 Pyruvate (R00226, EC 2.2.1.6). Catalysed by acetolactate synthase I/II/III large subunit: LS215_0427, LS215_1661, LS215_2313.
- (S)-2-Acetolactate => (R)-2,3-Dihydroxy-3-methylbutanoate. (R)-2,3-Dihydroxy-3-methylbutanoate + NADP+ <=> (S)-2-Acetolactate + NADPH + H+ (R04439, EC 1.1.1.86). Catalysed by ketol-acid reductoisomerase: LS215_0667, LS215_1663.
- (R)-2,3-Dihydroxy-3-methylbutanoate => 3-Methyl-2-oxobutanoic acid. (R)-2,3-Dihydroxy-3-methylbutanoate <=> 3-Methyl-2-oxobutanoic acid + H2O (R04441, EC 4.2.1.9). Catalysed by dihydroxy-acid dehydratase: LS215_2424.
- 3-Ureidopropionate => beta-Alanine. 3-Ureidopropionate + H2O <=> beta-Alanine + CO2 + Ammonia (R00905, EC 3.5.1.6). Catalysed by beta-ureidopropionase / N-carbamoyl-L-amino-acid hydrolase: LS215_2758.

Name of this pathway: Pantothenate and CoA biosynthesis - Saccharolobus islandicus L.S.2.15
KEGG pathway sis00770
Class: Metabolism > Metabolism of cofactors and vitamins
